De Novo Triacylglycerol Biosynthesis TG(i-22:0/i-12:0/i-24:0) (SMP0042129, PW043033)

Organism: Homo sapiens
Category: Metabolic

Summary
A triglyceride (TG, triacylglycerol, TAG, or triacylglyceride) is an ester derived from glycerol and three fatty acids. Triglycerides are the main constituents of body fat in humans and other animals, as well as vegetable fat. They are also present in the blood to enable the bidirectional transference of adipose fat and blood glucose from the liver, and are a major component of human skin oils. (Wikipedia) De novo biosynthesis of triglycerides is also known as the phosphatidic acid pathway, and it is mainly associated with the liver and adipose tissue. All membrane-localized enzymes are coloured dark green in the image. First, dihydroxyacetone phosphate (or glycerone phosphate) from glycolysis is used by the cytosolic enzyme glycerol-3-phosphate dehydrogenase [NAD(+)] to synthesize sn-glycerol 3-phosphate. Second, the mitochondrial outer membrane enzyme glycerol-3-phosphate acyltransferase esterifies an acyl-group to the sn-1 position of sn-glycerol 3-phosphate to form 1-acyl-sn-glycerol 3-phosphate (lysophosphatidic acid or LPA). The next three steps are localized to the endoplasmic reticulum membrane. The enzyme 1-acyl-sn-glycerol-3-phosphate acyltransferase converts LPA into phosphatidic acid (1,2-diacyl-sn-glycerol 3-phosphate) by esterifying an acyl-group to the sn-2 position of the glycerol backbone. Next, magnesium-dependent phosphatidate phosphatase catalyzes the conversion of phosphatidic acid into diacylglycerol. Last, the enzyme diacylglycerol O-acyltransferase synthesizes triacylglycerol from diacylglycerol and a fatty acyl-CoA.

Steps
1. NADH + Dihydroxyacetone phosphate + Hydrogen Ion => NAD + Glycerol 3-phosphate; enzyme: Glycerol-3-phosphate dehydrogenase [NAD(+)], cytoplasmic (GPD1)
2. Isodocosanoyl-CoA + Glycerol 3-phosphate => Coenzyme A + LPA(i-22:0/0:0); enzyme: Glycerol-3-phosphate acyltransferase 1, mitochondrial (GPAM)
3. LPA(i-22:0/0:0) + Isododecanoyl-CoA => Coenzyme A + PA(i-22:0/i-12:0); enzyme: 1-acyl-sn-glycerol-3-phosphate acyltransferase alpha (AGPAT1)
4. Water + PA(i-22:0/i-12:0) => DG(i-22:0/i-12:0/0:0) + Phosphate; enzyme: Phosphatidate phosphatase LPIN1 (LPIN1)
5. Isotetracosanoyl-CoA + DG(i-22:0/i-12:0/0:0) => Coenzyme A + TG(i-22:0/i-12:0/i-24:0); enzyme: Diacylglycerol O-acyltransferase 1 (DGAT1)

Linked pathways
Glycolysis via Dihydroxyacetone phosphate

Proteins
Glycerol-3-phosphate acyltransferase 1, mitochondrial (GPAM, Q9HCL2); Glycerol-3-phosphate dehydrogenase [NAD(+)], cytoplasmic (GPD1, P21695); 1-acyl-sn-glycerol-3-phosphate acyltransferase alpha (AGPAT1, Q99943); Diacylglycerol O-acyltransferase 1 (DGAT1, O75907); Phosphatidate phosphatase LPIN1 (LPIN1, Q14693)

Metabolites
Coenzyme A; DG(i-22:0/i-12:0/0:0); Dihydroxyacetone phosphate; Glycerol 3-phosphate; Hydrogen Ion; Isodocosanoyl-CoA; Isododecanoyl-CoA; Isotetracosanoyl-CoA; LPA(i-22:0/0:0); NAD; NADH; PA(i-22:0/i-12:0); Phosphate; TG(i-22:0/i-12:0/i-24:0); Water

References
PMID 18238778, PMID 21873652, PMID 16214399, PMID 8944226, PMID 24549054, PMID 7772607, PMID 14702039, PMID 17974005